# Nitrogen cycle - Streptomyces lydicus A02
KEGG pathway sld01310
Organism: Streptomyces lydicus A02 (Prokaryotes > Bacteria > Actinomycetota > Streptomyces)
Genes are placed on KEGG's reference pathway by orthology. The organism may not use every step.
Class: Pathway map

Assimilatory nitrate reduction, nitrate => ammonia (module M00531, partly present)
Step 1: Nitrate => Nitrite. Nitrite + Acceptor + H2O <=> Nitrate + Reduced acceptor (R00798, EC 1.7.99.-). Catalysed by assimilatory nitrate reductase electron transfer subunit: T261_5603; assimilatory nitrate reductase catalytic subunit: T261_5624.
Step 2: Nitrite => Ammonia. Ammonia + 3 NAD+ + 2 H2O <=> Nitrite + 3 NADH + 3 H+ (R00787, EC 1.7.1.15). Catalysed by nitrite reductase (NADH) large subunit: T261_5602; nitrite reductase (NADH) small subunit: T261_5601.
